Aminosugar metabolism in Streptococcus pneumoniae GA05245
Subsystem of AGORA2 Streptococcus pneumoniae GA05245, a genome-scale metabolic model of Streptococcus pneumoniae GA05245, version 2.01. It holds 13 reactions and 15 genes.

1. N-Acetylneuraminate lyase (ACNML), EC 4.1.3.3
   N-acetylneuraminate → N-acetyl-D-mannosamine + Pyruvate  (cytosol)
   Genes: CN83_RS0108175

2. N-Acetyl-D-Mannosamine Kinase (AMANK), EC 2.7.1.60
   N-acetyl-D-mannosamine + ATP → N-acetyl-D-mannosamine 6-phosphate(2-) + ADP + proton  (cytosol)
   Genes: CN83_RS0108170 or CN83_RS0110890

3. N-acetylmannosamine 6-phosphate epimerase (AMANAPEr), EC 5.1.3.9
   N-acetyl-D-mannosamine 6-phosphate(2-) ⇌ N-acetyl-D-glucosamine 6-phosphate(2-)  (cytosol)
   Genes: CN83_RS0108220

4. N-Acetylglucosamine-6-Phosphate Deacetylase (AGDC), EC 3.5.1.25
   N-acetyl-D-glucosamine 6-phosphate(2-) + Water → Acetate + D-Glucosamine 6-phosphate  (cytosol)
   Genes: CN83_RS0110360

5. Glucosamine-6-Phosphate Deaminase (G6PDA), EC 3.5.99.6
   D-Glucosamine 6-phosphate + Water → D-Fructose 6-phosphate + Ammonium  (cytosol)
   Genes: CN83_RS0106910

6. Glutamine-Fructose-6-Phosphate Transaminase (GF6PTA), EC 2.6.1.16
   D-Fructose 6-phosphate + L-glutamine → D-Glucosamine 6-phosphate + L-glutamate  (cytosol)
   Genes: 760748.3.265.peg

7. Hexosaminidase (AHEXASE3), EC 3.2.1.52
   N,N-diacetylchitobiose + Water ⇌ 2 N-acetyl-D-glucosamine  (cytosol)
   Genes: CN83_RS0100325

8. CMP Sialic Acid Synthase (CMPSAS), EC 2.7.7.43
   N-acetylneuraminate + CTP → CMP-N-acetyl-beta-neuraminate(2-) + Diphosphate  (cytosol)
   Genes: CN83_RS0107080

9. UDP-N-Acetylglucosamine Diphosphorylase (UAGDP), EC 2.7.7.23
   N-Acetyl-D-glucosamine 1-phosphate + proton + UTP → Diphosphate + UDP-N-acetyl-alpha-D-glucosamine(2-)  (cytosol)
   Genes: 760748.3.943_5_4.peg

10. UDP-N-acetylglucosamine 2-epimerase (UAG2E), EC 5.1.3.14
   UDP-N-acetyl-alpha-D-glucosamine(2-) ⇌ UDP-N-acetyl-D-mannosamine  (cytosol)

11. beta-1,4-N-acetylmannosaminyltransferase (UACMAMAT), EC 2.4.1.187
   UDP-N-acetyl-D-mannosamine + Undecaprenyl diphospho N-acetyl-glucosamine ⇌ N-Acetyl-beta-D-mannosaminyl-1,4-N-acetyl-D- glucosaminyldiphosphoundecaprenol + proton + UDP  (cytosol)

12. UDP-N-Acetylglucosamine 4-Epimerase (UAG4E), EC 5.1.3.7
   UDP-N-acetyl-alpha-D-glucosamine(2-) ⇌ UDP-N-acetyl-D-galactosamine(2-)  (cytosol)
   Genes: CN83_RS13365 or CN83_RS0107845 or CN83_RS0109215

13. UDP-N-acetylglucosamine 1-carboxyvinyltransferase (EC 2.5.1.7) (UAGCVT_r)
   Phosphoenolpyruvate + UDP-N-acetyl-alpha-D-glucosamine(2-) ⇌ hydrogenphosphate + UDP-N-acetyl-3-O-(1-carboxyvinyl)-D-glucosamine  (cytosol)
   Genes: CN83_RS0109835 or CN83_RS0105130

Genes: CN83_RS0108175, CN83_RS0110360, CN83_RS0100325, CN83_RS0108220, CN83_RS0108170, CN83_RS0110890, CN83_RS0107080, CN83_RS0106910, 760748.3.265.peg, CN83_RS13365, CN83_RS0107845, CN83_RS0109215, CN83_RS0109835, CN83_RS0105130, 760748.3.943_5_4.peg